Path2Models BMID000000141676: Aminoacyl-tRNA biosynthesis
Organism: Pasteurella multocida (strain Pm70)
23 reactions and 25 genes.
The model assigns no subsystems; reactions are grouped by the KEGG pathway of their KEGG reaction, so a group may be only a fragment of its pathway. Arrows are two-way because the pipeline did not curate directions.

reaction | equation | compartment | EC | gene rule | PMID
selenophosphate:L-seryl-tRNASec selenium transferase | H(+) + phosphate + L-selenocysteinyl-tRNA(Sec) <-> selenophosphate + L-seryl-tRNA(Sec) | intracellular | 2.9.1.1 | PM1768 | -
L-serine:tRNASec ligase (AMP-forming) | H(+) + ATP + L-serine + tRNA(Sec) <-> diphosphate(3-) + AMP + L-seryl-tRNA(Sec) | intracellular | 6.1.1.11 | PM0258 | -
L-glutamate:tRNA(Glu) ligase (AMP-forming) | ATP + L-glutamate + tRNA(Glu) <-> diphosphate(3-) + AMP + L-glutamyl-tRNA(Glu) | intracellular | 6.1.1.17, 6.1.1.24 | PM1115 | -
L-Isoleucine:tRNA(Ile) ligase (AMP-forming) | H(+) + diphosphate(3-) + AMP + L-isoleucyl-tRNA(Ile) <-> L-isoleucine zwitterion + ATP + tRNA(Ile) | intracellular | 6.1.1.5 | PM1662 | -
L-Asparagine:tRNA(Asn) ligase (AMP-forming) | H(+) + diphosphate(3-) + AMP + Asn-tRNA(Asn) <-> L-asparagine zwitterion + ATP + tRNA(Asn) | intracellular | 6.1.1.22 | PM0643 | -
L-Histidine:tRNA(His) ligase (AMP-forming) | H(+) + diphosphate(3-) + AMP + L-histidyl-tRNA(His) <-> L-histidine zwitterion + ATP + tRNA(His) | intracellular | 6.1.1.21 | PM2011 | -
L-Phenylalanine:tRNA(Ala) ligase (AMP-forming) | H(+) + diphosphate(3-) + AMP + L-phenylalanyl-tRNA(Phe) <-> ATP + tRNA(Phe) + L-phenylalanine | intracellular | 6.1.1.20 | PM0629 or PM0631 | -
L-Arginine:tRNA(Arg) ligase (AMP-forming) | 2 H(+) + diphosphate(3-) + AMP + Arg-tRNA(Arg) <-> ATP + L-argininium(1+) + tRNA(Arg) | intracellular | 6.1.1.19 | PM0551 | -
L-Glutamine:tRNA(Gln) ligase (AMP-forming) | H(+) + diphosphate(3-) + AMP + Gln-tRNA(Gln) <-> ATP + L-glutamine zwitterion + tRNA(Gln) | intracellular | 6.1.1.18 | PM0528 | -
L-Cysteine:tRNA(Cys) ligase (AMP-forming) | H(+) + ATP + L-cysteine zwitterion + tRNA(Cys) <-> diphosphate(3-) + AMP + L-cysteinyl-tRNA(Cys) | intracellular | 6.1.1.16 | PM0945 | -
glycine:tRNA(Gly) ligase (AMP-forming) | H(+) + diphosphate(3-) + AMP + glycyl-tRNA(Gly) <-> glycine + ATP + tRNA(Gly) | intracellular | 6.1.1.14 | PM1098 or PM1102 | -
L-Aspartate:tRNA(Asp) ligase (AMP-forming) | ATP + L-aspartate(1-) + tRNA(Asp) <-> diphosphate(3-) + AMP + L-aspartyl-tRNA(Asn) | intracellular | 6.1.1.12, 6.1.1.23 | PM0983 | -
L-Serine:tRNA(Ser) ligase (AMP-forming) | H(+) + diphosphate(3-) + AMP + L-seryl-tRNA(Ser) <-> ATP + L-serine + tRNA(Ser) | intracellular | 6.1.1.11 | PM0258 | -
L-Methionine:tRNAMet ligase (AMP-forming) | H(+) + diphosphate(3-) + AMP + Met-tRNA(Met) <-> ATP + L-methionine zwitterion + tRNA(Met) | intracellular | 6.1.1.10 | PM0303 | -
L-Valine:tRNAVal ligase (AMP-forming) | H(+) + diphosphate(3-) + AMP + L-valyl-tRNA(Val) <-> L-valine zwitterion + ATP + tRNA(Val) | intracellular | 6.1.1.9 | PM0818 | -
L-Alanine:tRNA(Ala) ligase (AMP-forming) | H(+) + diphosphate(3-) + AMP + Ala-tRNA(Ala) <-> ATP + L-alanine zwitterion + tRNA(Ala) | intracellular | 6.1.1.7 | PM1287 | -
L-Lysine:tRNALys ligase (AMP-forming) | H(+) + ATP + L-lysinium(1+) + MNXM95609 <-> diphosphate(3-) + AMP + L-lysyl-tRNA(Lys) | intracellular | 6.1.1.6 | PM0189 or PM0202 | -
L-Leucine:tRNA(Leu) ligase (AMP-forming) | H(+) + diphosphate(3-) + AMP + Leu-tRNA(Leu) <-> L-leucine zwitterion + ATP + tRNA(Leu) | intracellular | 6.1.1.4 | PM1214 | -
L-Threonine:tRNA(Thr) ligase (AMP-forming) | H(+) + diphosphate(3-) + AMP + L-threonyl-tRNA(Thr) <-> L-threonine zwitterion + ATP + tRNA(Thr) | intracellular | 6.1.1.3 | PM0593 | -
L-Tryptophan -tRNA(Trp) ligase (AMP-forming) | H(+) + diphosphate(3-) + AMP + L-tryptophyl-tRNA(Trp) <-> ATP + tRNA(Trp) + L-tryptophan zwitterion | intracellular | 6.1.1.2 | PM1621 | -
L-Tyrosine:tRNA(Tyr) ligase (AMP-forming) | H(+) + diphosphate(3-) + AMP + L-tyrosyl-tRNA(Tyr) <-> ATP + L-tyrosine zwitterion + tRNA(Tyr) | intracellular | 6.1.1.1 | PM0755 | -
L-proline:tRNA(Pro) ligase (AMP-forming) | H(+) + diphosphate(3-) + AMP + L-prolyl-tRNA(Pro) <-> L-proline + ATP + tRNA(Pro) | intracellular | 6.1.1.15 | PM1370 | -
10-Formyltetrahydrofolate:L-methionyl-tRNA N-formyltransferase | (6S)-5,6,7,8-tetrahydrofolate + N-formylmethionyl-tRNA(fMet) <-> 10-formyltetrahydrofolate(2-) + Met-tRNA(Met) | intracellular | 2.1.2.9 | PM1560 | -